One subsystem of bin_38 (msysbio/microbetag), a genome-scale metabolic model of an organism or community that the file does not name: 3 reactions and 3 genes.
The model file names no subsystems; reactions are grouped by the subsystem or pathway that their identifiers have in BiGG, VMH, KEGG or MetaCyc, so a group may be only a fragment of its pathway.

- H2O + Maltose => 2 D-Glucose in the cytosol. Alpha glucosidase (EC 3.2.1.20), encoded by scnpilot_p_inoc_scaffold_24_422013_425348__ or scnpilot_p_inoc_scaffold_24_534222_535976__. KEGG R00028; MetaNetX MNXR101350.
- H2O + Maltose 6'-phosphate <=> D-Glucose 6-phosphate + D-Glucose in the cytosol. Maltose 6  phosphate glucosidase (EC 3.2.1.122), no gene assigned. Rhea 20421, 20422; KEGG R00838, R06115; MetaNetX MNXR101336.
- Maltose + Phosphate => H2O + Maltose 6'-phosphate in the cytosol. MNXR86162, encoded by scnpilot_p_inoc_scaffold_24_385295_386812__.

Subsystem: Starch and sucrose metabolism